Biosynthesis of ansamycins in Escherichia coli O6:K15:H31 (strain 536 / UPEC)
Subsystem of Path2Models BMID000000141839, a genome-scale metabolic model of Escherichia coli O6:K15:H31 (strain 536 / UPEC). It holds 1 reaction and 3 genes.
The model assigns no subsystems; reactions are grouped by the KEGG pathway of their KEGG reaction, so a group may be only a fragment of its pathway. Arrows are two-way because the pipeline did not curate directions.

- sedoheptulose 7-phosphate(2-) + 1-deoxy-1-imino-D-erythrose 4-phosphate ⇌ 3-amino-3-deoxy-D-fructose 6-phosphate + D-ribose 5-phosphate in the intracellular. sedoheptulose-7-phosphate:D-glyceraldehyde-3-phosphate glycolaldehydetransferase (EC 2.2.1.-, 2.2.1.1), encoded by ECP_2477 or ECP_2929 or ECP_4029.